Path2Models BMID000000140429: Butirosin and neomycin biosynthesis
Organism: Streptococcus pneumoniae (strain Hungary19A-6)
1 reaction and 1 gene.
The model assigns no subsystems; reactions are grouped by the KEGG pathway of their KEGG reaction, so a group may be only a fragment of its pathway. Arrows are two-way because the pipeline did not curate directions.

reaction | equation | compartment | EC | gene rule | PMID
MNXR2720_i: ATP:D-glucose 6-phosphotransferase | H(+) + beta-D-glucose 6-phosphate(2-) + ADP <-> ATP + D-glucopyranose | intracellular | 2.7.1.1, 2.7.1.2 | SPH_0763 | -